One subsystem of Reduced_model_CF_ZeLa_P8_Bio147 (LewisLabUCSD/iCHO3K), a genome-scale metabolic model of an organism or community that the file does not name: 4 reactions.

- tetradecanoyl-coa (n-c14:0coa) [cytosol] → 0.125 CoA [mitochondrion] + 0.875 R group 1 Coenzyme A [cytosol]. R group artificial flux, no gene assigned.
- 0.375 CoA [mitochondrion] + 2 H+ [mitochondrion] + 2 NADPH [mitochondrion] + 3 FADH2 [mitochondrion] + clupanodonyl coa [cytosol] → 2 NADP+ [mitochondrion] + 3 FAD [mitochondrion] + 1.375 r group 2 coenzyme a [cytosol]. R group artificial flux, no gene assigned.
- rtotal3coa c ⇌ palmitoyl-coa (n-c16:0coa) in the cytosol. R group to palmitate conversion, no gene assigned.
- rtotal3coa c ⇌ palmitoyl-coa (n-c16:0coa) in the mitochondrion. R group to palmitate conversion, no gene assigned.

Subsystem: R GROUP SYNTHESIS